Reactions with no subsystem in an organism or community that the file does not name (part 74 of 167)
Subsystem of consensus_com (YunliEricHsieh/IMIC), a genome-scale metabolic model of an organism or community that the file does not name. It holds 47517 reactions and 12005 genes.

- H2O + MNXM1 + MNXM957 => MNXM1714 in the cytosol_2. MNXR108046_c2_r, spontaneous (no gene).
- MNXM1714 => H2O + MNXM1 + MNXM957 in the cytosol_2. MNXR108046_c2, spontaneous (no gene).
- MNXM1 + MNXM737371 => MNXM13 + MNXM1105983 in the cytosol_2. MNXR108735_c2_r, encoded by HLX44_RS03965.
- MNXM3 + MNXM60 + MNXM1105983 => MNXM1 + MNXM40333 + MNXM9 + MNXM728322 in the cytosol_2. MNXR111053_c2, encoded by HLX44_RS13570.
- MNXM1 + MNXM738702 + MNXM75 => MNXM5 + MNXM1108092 in the cytosol_2. MNXR95726_c2_r, encoded by HLX44_RS09875.
- MNXM1 + MNXM465 => H2O + MNXM252 in the cytosol_2. MNXR97428_c2_r, encoded by HLX44_RS08000.
- MNXM735438 + MNXM252 => MNXM732620 + MNXM235 in the cytosol_2. MNXR97426_c2, encoded by HLX44_RS07980 and HLX44_RS07985.
- MNXM1104453 + MNXM235 => MNXM11 + MNXM1103557 in the cytosol_2. MNXR188600_c2_r, encoded by HLX44_RS07970.
- MNXM732620 + MNXM741334 => 2 H2O + MNXM729076 in the cytosol_2. MNXR146538_c2, encoded by HLX44_RS08370 or HLX44_RS14990 or HLX44_RS17885 or HLX44_RS20145 or (HLX44_RS02295 and HLX44_RS05430) or (HLX44_RS02295 and HLX44_RS15495) or (HLX44_RS08370 and HLX44_RS15630) or (HLX44_RS15495 and HLX44_RS20145) or (HLX44_RS17880 and HLX44_RS17885).
- MNXM732620 + MNXM741334 => 2 H2O + MNXM729079 in the cytosol_2. MNXR146541_c2, encoded by HLX44_RS20145.
- H2O + MNXM729079 + MNXM732587 => MNXM741334 + MNXM735705 in the cytosol_2. MNXR148640_c2, encoded by HLX44_RS16155 and HLX44_RS16160.
- MNXM741334 + MNXM735705 => H2O + MNXM729079 + MNXM732587 in the cytosol_2. MNXR148640_c2_r, encoded by HLX44_RS16155 and HLX44_RS16160.
- H2O + MNXM738804 + MNXM729079 => MNXM741334 + MNXM1106044 in the cytosol_2. MNXR145593_c2, encoded by HLX44_RS08445.
- MNXM741334 + MNXM1106044 => H2O + MNXM738804 + MNXM729079 in the cytosol_2. MNXR145593_c2_r, encoded by HLX44_RS08445.
- H2O + MNXM738804 + MNXM729079 => MNXM741334 + MNXM2245 in the cytosol_2. MNXR151718_c2, encoded by HLX44_RS08445.
- MNXM741334 + MNXM2245 => H2O + MNXM729076 + MNXM738804 in the cytosol_2. MNXR151715_c2, encoded by HLX44_RS08445 or HLX44_RS15495 or HLX44_RS15630 or (HLX44_RS08445 and HLX44_RS15495).
- MNXM738804 => MNXM1275 in the cytosol_2. MNXR106628_c2, encoded by HLX44_RS17445.
- MNXM1275 => MNXM738804 in the cytosol_2. MNXR106628_c2_r, encoded by HLX44_RS17445.
- MNXM3 + MNXM738804 + MNXM90882 => MNXM1 + MNXM11 + MNXM728294 + MNXM741324 in the cytosol_2. MNXR145600_c2, encoded by HLX44_RS18380.
- MNXM1 + MNXM735601 => MNXM162358 in the cytosol_2. MNXR151429_c2_r, encoded by HLX44_RS02725.
- MNXM1 + MNXM738702 + MNXM2124 => MNXM5 + MNXM694 in the cytosol_2. MNXR97797_c2_r, encoded by HLX44_RS00205.
- MNXM1 + MNXM29 + MNXM738068 => H2O + MNXM1093058 in the cytosol_2. MNXR157861_c2_r, encoded by HLX44_RS19035.
- H2O + MNXM1093058 => MNXM1 + MNXM29 + MNXM738068 in the cytosol_2. MNXR157861_c2, encoded by HLX44_RS19035.
- MNXM1 + MNXM29 + MNXM741664 => H2O + MNXM1093062 in the cytosol_2. MNXR157881_c2_r, encoded by HLX44_RS19035.
- H2O + MNXM1093062 => MNXM1 + MNXM29 + MNXM741664 in the cytosol_2. MNXR157881_c2, encoded by HLX44_RS19035.
- MNXM1 + MNXM29 + MNXM76 => H2O + MNXM1093063 in the cytosol_2. MNXR157886_c2_r, encoded by HLX44_RS19035.
- H2O + MNXM1093063 => MNXM1 + MNXM29 + MNXM76 in the cytosol_2. MNXR157886_c2, encoded by HLX44_RS19035.
- MNXM1 + MNXM60 => H2O + MNXM13 in the cytosol_2. MNXR100482_c2_r, encoded by HLX44_RS08980 (can also be spontaneous).
- MNXM1 + MNXM738702 + MNXM2124 => MNXM5 + MNXM737787 in the cytosol_2. MNXR101242_c2_r, encoded by HLX44_RS00205 or HLX44_RS01975.
- MNXM737787 + MNXM1093234 => H2O + MNXM741553 in the cytosol_2. MNXR163091_c2, encoded by HLX44_RS12495.
- MNXM3 + MNXM741553 + MNXM90755 => MNXM1 + MNXM11 + MNXM728294 + MNXM741203 in the cytosol_2. MNXR146604_c2, encoded by HLX44_RS03745.
- 5 MNXM1 + 3 MNXM738702 + MNXM726339 => 3 H2O + 3 MNXM5 + MNXM124865 in the cytosol_2. MNXR104650_c2_r, encoded by HLX44_RS03370 or HLX44_RS03375.
- MNXM124865 + MNXM739517 => MNXM26 + MNXM123 in the cytosol_2. MNXR152924_c2, encoded by HLX44_RS10335.
- MNXM123 + MNXM733156 => MNXM738804 + MNXM1103841 in the cytosol_2. MNXR145603_c2, encoded by HLX44_RS11360.
- MNXM1102072 + MNXM1103841 => MNXM1 + MNXM1102167 + MNXM733156 in the cytosol_2. MNXR136766_c2, encoded by HLX44_RS02895.
- 2 MNXM1 + MNXM78362 => MNXM1108136 + MNXM726711 in the cytosol_2. MNXR134211_c2_r, encoded by HLX44_RS11030 or HLX44_RS19780.
- MNXM726711 + MNXM740870 => 2 MNXM1 + MNXM1104857 in the cytosol_2. MNXR146432_c2, encoded by HLX44_RS07935.
- MNXM1 + MNXM738702 + MNXM20 + MNXM1106164 => H2O + MNXM5 + MNXM735171 in the cytosol_2. MNXR188818_c2_r, encoded by HLX44_RS06110.
- MNXM1 + MNXM738702 + MNXM1106093 => MNXM5 + MNXM727276 + MNXM244 in the cytosol_2. MNXR106663_c2_r, encoded by HLX44_RS14805 or HLX44_RS19465.
- MNXM741173 + MNXM244 => MNXM20 + MNXM144 in the cytosol_2. MNXR95862_c2_r, encoded by HLX44_RS05075.
- MNXM3 + MNXM144 + MNXM2583 => 2 MNXM1 + MNXM11 + MNXM728294 + MNXM735771 in the cytosol_2. MNXR112807_c2, encoded by HLX44_RS01105.
- MNXM1 + MNXM738702 + MNXM1104300 => MNXM5 + MNXM727276 + MNXM1017 in the cytosol_2. MNXR147171_c2_r, encoded by HLX44_RS17875.
- MNXM3 + MNXM727276 + MNXM8601 => MNXM1 + MNXM11 + MNXM728294 + MNXM18743 in the cytosol_2. MNXR136150_c2, encoded by HLX44_RS04150 or HLX44_RS04220 or HLX44_RS09055 or HLX44_RS14605 or HLX44_RS14965 or HLX44_RS19720.
- MNXM1 + MNXM738702 + MNXM461 => MNXM5 + MNXM740330 in the cytosol_2. MNXR107158_c2_r, encoded by HLX44_RS10420.
- MNXM1 + MNXM738702 + MNXM730402 => MNXM5 + MNXM1103903 in the cytosol_2. MNXR145250_c2_r, encoded by HLX44_RS06110.
- MNXM735438 + MNXM1103903 + MNXM728241 => H2O + MNXM739509 + MNXM729105 in the cytosol_2. MNXR147681_c2, encoded by HLX44_RS10380.
- H2O + MNXM729105 + MNXM162349 => MNXM735438 + MNXM728241 + MNXM730255 in the cytosol_2. MNXR148566_c2_r, encoded by HLX44_RS10380.
- MNXM735438 + MNXM728241 + MNXM726720 => H2O + MNXM729105 + MNXM730977 in the cytosol_2. MNXR148282_c2, encoded by HLX44_RS10380.
- MNXM735438 + MNXM739620 + MNXM728241 => H2O + MNXM729105 + MNXM728355 in the cytosol_2. MNXR148564_c2, encoded by HLX44_RS10380.
- MNXM735438 + MNXM728241 + MNXM730255 => H2O + MNXM729105 + MNXM162349 in the cytosol_2. MNXR148566_c2, encoded by HLX44_RS10380.
- MNXM735438 + MNXM730402 + MNXM728241 => H2O + MNXM90384 + MNXM729105 in the cytosol_2. MNXR147446_c2, encoded by HLX44_RS10380.
- MNXM735438 + MNXM90384 + MNXM728241 => 2 H2O + MNXM733932 + MNXM729105 in the cytosol_2. MNXR148967_c2, encoded by HLX44_RS10380.
- MNXM735438 + MNXM1103903 + MNXM728241 => H2O + MNXM1104220 + MNXM729105 in the cytosol_2. MNXR147679_c2, encoded by HLX44_RS10380.
- MNXM735438 + MNXM728241 + MNXM729654 => H2O + MNXM736417 + MNXM169484 + MNXM729105 in the cytosol_2. MNXR148303_c2, encoded by HLX44_RS10380.
- MNXM735438 + MNXM169484 + MNXM728241 => H2O + MNXM736417 + MNXM729105 + MNXM741163 in the cytosol_2. MNXR150207_c2, encoded by HLX44_RS10380.
- MNXM735438 + MNXM728241 + MNXM9133 => H2O + MNXM729105 + MNXM1993 + MNXM12965 in the cytosol_2. MNXR150188_c2, encoded by HLX44_RS10380.
- 2 MNXM735438 + 2 MNXM728241 + MNXM4621 => 2 H2O + 2 MNXM729105 + MNXM11699 + MNXM5857 in the cytosol_2. MNXR150199_c2, encoded by HLX44_RS10380.
- H2O + MNXM5857 => MNXM1 + MNXM735019 + MNXM10169 in the cytosol_2. MNXR111813_c2, encoded by HLX44_RS05830 or HLX44_RS19160.
- MNXM1 + MNXM735019 + MNXM10169 => H2O + MNXM5857 in the cytosol_2. MNXR111813_c2_r, encoded by HLX44_RS05830 or HLX44_RS19160.
- MNXM1 + MNXM738702 + MNXM443 => MNXM5 + MNXM727276 + MNXM4498 in the cytosol_2. MNXR107242_c2_r, encoded by HLX44_RS01055 or HLX44_RS03945 or HLX44_RS14005 or HLX44_RS18600 or HLX44_RS19790.
- MNXM3 + MNXM727276 + MNXM8600 => MNXM1 + MNXM11 + MNXM728294 + MNXM16086 in the cytosol_2. MNXR136151_c2, encoded by HLX44_RS04150 or HLX44_RS04220 or HLX44_RS09055 or HLX44_RS14605 or HLX44_RS14965 or HLX44_RS19720.
- MNXM1 + MNXM39 + MNXM733142 => H2O + MNXM727853 in the cytosol_2. MNXR153575_c2_r, encoded by HLX44_RS17530.
- H2O + MNXM727853 => MNXM1 + MNXM39 + MNXM733142 in the cytosol_2. MNXR153575_c2, encoded by HLX44_RS17530.
- MNXM1 + MNXM738702 + MNXM406 => MNXM5 + MNXM727276 + MNXM858 in the cytosol_2. MNXR107366_c2_r, encoded by HLX44_RS01055 or HLX44_RS03945 or HLX44_RS14005 or HLX44_RS18600 or HLX44_RS19790.
- MNXM3 + MNXM727276 + MNXM8602 => MNXM1 + MNXM11 + MNXM728294 + MNXM18744 in the cytosol_2. MNXR136152_c2, encoded by HLX44_RS04150 or HLX44_RS04220 or HLX44_RS09055 or HLX44_RS14605 or HLX44_RS14965 or HLX44_RS19720.
- MNXM1 + MNXM738702 + MNXM416 => MNXM5 + MNXM737082 in the cytosol_2. MNXR153102_c2_r, encoded by HLX44_RS12105.
- MNXM1 + MNXM738702 + MNXM987 => MNXM5 + MNXM727276 + MNXM1107985 in the cytosol_2. MNXR107551_c2_r, encoded by HLX44_RS01055 or HLX44_RS03945 or HLX44_RS14005 or HLX44_RS18600 or HLX44_RS19790.
- MNXM3 + MNXM727276 + MNXM3990 => MNXM11 + MNXM728294 + MNXM8749 in the cytosol_2. MNXR136347_c2, encoded by HLX44_RS04150 or HLX44_RS04220 or HLX44_RS09055 or HLX44_RS14605 or HLX44_RS14965 or HLX44_RS19720.
- MNXM3 + MNXM727276 + MNXM4586 => MNXM11 + MNXM728294 + MNXM8304 in the cytosol_2. MNXR136348_c2, encoded by HLX44_RS04150 or HLX44_RS04220 or HLX44_RS09055 or HLX44_RS14605 or HLX44_RS14965 or HLX44_RS19720.
- MNXM3 + MNXM727276 + MNXM3272 => MNXM11 + MNXM728294 + MNXM8751 in the cytosol_2. MNXR136349_c2, encoded by HLX44_RS04150 or HLX44_RS04220 or HLX44_RS09055 or HLX44_RS14605 or HLX44_RS14965 or HLX44_RS19720.
- MNXM3 + MNXM727276 + MNXM3273 => MNXM11 + MNXM728294 + MNXM8753 in the cytosol_2. MNXR136350_c2, encoded by HLX44_RS04150 or HLX44_RS04220 or HLX44_RS09055 or HLX44_RS14605 or HLX44_RS14965 or HLX44_RS19720.
- MNXM3 + MNXM727276 + MNXM734130 => MNXM11 + MNXM728294 + MNXM8755 in the cytosol_2. MNXR136352_c2, encoded by HLX44_RS04150 or HLX44_RS04220 or HLX44_RS09055 or HLX44_RS14605 or HLX44_RS14965 or HLX44_RS19720.
- MNXM3 + MNXM727276 + MNXM900 => MNXM11 + MNXM728294 + MNXM56353 in the cytosol_2. MNXR136034_c2, encoded by HLX44_RS19720 and HLX44_RS04220 and HLX44_RS14965 and HLX44_RS14605 and HLX44_RS04150.
- MNXM56353 => MNXM1 + MNXM1104633 in the cytosol_2. MNXR135836_c2, encoded by HLX44_RS06395.
- H2O + MNXM1104633 => MNXM1106166 in the cytosol_2. MNXR192055_c2_r, encoded by HLX44_RS12195 or HLX44_RS14625 or HLX44_RS14975.
- MNXM8 + MNXM1106166 => MNXM1 + MNXM10 + MNXM1104713 in the cytosol_2. MNXR192518_c2_r, encoded by HLX44_RS06395.
- MNXM1 + MNXM738702 + MNXM737266 => H2O + MNXM5 + MNXM473 in the cytosol_2. MNXR152945_c2_r, encoded by HLX44_RS00445 or HLX44_RS05085 or HLX44_RS04540 or HLX44_RS14085 or HLX44_RS16870 or HLX44_RS19465 or HLX44_RS21550 or HLX44_RS22855.
- MNXM1 + MNXM738702 + MNXM732881 => MNXM5 + MNXM1118 in the cytosol_2. MNXR147597_c2_r, encoded by HLX44_RS10420.
- 2 MNXM1 + MNXM738702 + MNXM735208 => H2O + MNXM5 + MNXM479 in the cytosol_2. MNXR95016_c2_r, encoded by HLX44_RS00445 or HLX44_RS05085 or HLX44_RS04540 or HLX44_RS14085 or HLX44_RS16870 or HLX44_RS19465 or HLX44_RS21550 or HLX44_RS22855.
- MNXM1 + MNXM124865 + MNXM1105116 => MNXM727657 + MNXM738067 in the cytosol_2. MNXR147878_c2_r, encoded by HLX44_RS08610 or HLX44_RS10330 or HLX44_RS18195.
- MNXM727657 + MNXM1214 => MNXM1 + MNXM23 + MNXM1094288 in the cytosol_2. MNXR151714_c2, encoded by HLX44_RS04370.
- MNXM1 + MNXM1927 => H2O + MNXM1105120 in the cytosol_2. MNXR188133_c2_r, no gene assigned.
- H2O + MNXM1105120 => MNXM1 + MNXM1927 in the cytosol_2. MNXR188133_c2, no gene assigned.
- 2 MNXM1 + MNXM738702 + MNXM268 => H2O + MNXM5 + MNXM741240 in the cytosol_2. MNXR148007_c2_r, encoded by HLX44_RS01945 and HLX44_RS01940 or HLX44_RS01940 or HLX44_RS01950 or HLX44_RS04705 or HLX44_RS04710 or HLX44_RS06945 or HLX44_RS06950 or HLX44_RS16275 or HLX44_RS16280.
- 2 MNXM1 + MNXM738702 + MNXM645 => H2O + MNXM5 + MNXM1401 in the cytosol_2. MNXR94839_c2_r, encoded by HLX44_RS00445 or HLX44_RS05085 or HLX44_RS04540 or HLX44_RS14085 or HLX44_RS16870 or HLX44_RS19465 or HLX44_RS21550 or HLX44_RS22855.
- MNXM1 + MNXM738702 + MNXM732894 => MNXM5 + MNXM169484 in the cytosol_2. MNXR148251_c2_r, encoded by HLX44_RS06110 or HLX44_RS10420.
- MNXM1 + MNXM1104661 => MNXM1103969 in the cytosol_2. MNXR190888_c2_r, encoded by HLX44_RS06395.
- MNXM1103969 => MNXM1 + MNXM1104661 in the cytosol_2. MNXR190888_c2, encoded by HLX44_RS06395.
- H2O + MNXM1 + MNXM1104459 => MNXM1104561 in the cytosol_2. MNXR190216_c2_r, encoded by HLX44_RS14975 or HLX44_RS16330.
- MNXM1104561 => H2O + MNXM1 + MNXM1104459 in the cytosol_2. MNXR190216_c2, encoded by HLX44_RS14975 or HLX44_RS16330.
- MNXM1 + MNXM1104266 + MNXM1104459 => MNXM727276 + MNXM738151 in the cytosol_2. MNXR111674_c2_r, encoded by HLX44_RS06400 and HLX44_RS13935.
- MNXM3 + MNXM727276 + MNXM65309 => MNXM11 + MNXM728294 + MNXM1105956 in the cytosol_2. MNXR136033_c2, encoded by HLX44_RS19720 and HLX44_RS04220 and HLX44_RS14965 and HLX44_RS14605 and HLX44_RS04150.
- MNXM727276 + MNXM1104699 => MNXM1104266 + MNXM1104300 in the cytosol_2. MNXR152737_c2_r, encoded by HLX44_RS06400.
- MNXM1104266 + MNXM408 => MNXM1 + MNXM727276 + MNXM600 in the cytosol_2. MNXR190922_c2, encoded by HLX44_RS15485.
- MNXM1 + MNXM738702 + MNXM733010 => 2 H2O + MNXM5 + MNXM848 in the cytosol_2. MNXR105368_c2_r, encoded by HLX44_RS00445 or HLX44_RS05085 or HLX44_RS04540 or HLX44_RS14085 or HLX44_RS16870 or HLX44_RS21550 or HLX44_RS22855.
- 2 MNXM1 + MNXM738702 + MNXM3473 => H2O + MNXM5 + MNXM1633 in the cytosol_2. MNXR94841_c2_r, encoded by HLX44_RS00445 or HLX44_RS05085 or HLX44_RS04540 or HLX44_RS14085 or HLX44_RS16870 or HLX44_RS19465 or HLX44_RS21550 or HLX44_RS22855.
- 2 MNXM1 + MNXM738702 + MNXM3287 => H2O + MNXM5 + MNXM4183 in the cytosol_2. MNXR105380_c2_r, encoded by HLX44_RS00445 or HLX44_RS05085 or HLX44_RS04540 or HLX44_RS14085 or HLX44_RS16870 or HLX44_RS19465 or HLX44_RS21550 or HLX44_RS22855.
- 2 MNXM1 + MNXM738702 + MNXM730643 => H2O + MNXM5 + MNXM730543 in the cytosol_2. MNXR94929_c2_r, encoded by HLX44_RS00445 or HLX44_RS05085 or HLX44_RS04540 or HLX44_RS14085 or HLX44_RS16870 or HLX44_RS19465 or HLX44_RS21550 or HLX44_RS22855.
- MNXM1 + MNXM39 + MNXM166598 => H2O + MNXM5015 in the cytosol_2. MNXR143543_c2_r, encoded by HLX44_RS17530.
- H2O + MNXM5015 => MNXM1 + MNXM39 + MNXM166598 in the cytosol_2. MNXR143543_c2, encoded by HLX44_RS17530.
- MNXM1 + MNXM25 + MNXM731932 => MNXM732923 + MNXM65205 in the cytosol_2. MNXR134493_c2_r, encoded by HLX44_RS03490 or HLX44_RS03485 or HLX44_RS10335.
- MNXM732923 + MNXM65205 => MNXM1 + MNXM25 + MNXM731932 in the cytosol_2. MNXR134493_c2, encoded by HLX44_RS03490 or HLX44_RS03485 or HLX44_RS10335.
- MNXM1 + MNXM39 + MNXM1102965 => H2O + MNXM1103590 in the cytosol_2. MNXR189541_c2_r, encoded by HLX44_RS01285.
- H2O + MNXM1103590 => MNXM1 + MNXM39 + MNXM1102965 in the cytosol_2. MNXR189541_c2, encoded by HLX44_RS01285.
- MNXM1102965 => MNXM4269 in the cytosol_2. MNXR189060_c2, encoded by HLX44_RS01285.
- MNXM4269 => H2O + MNXM397 in the cytosol_2. MNXR105370_c2, encoded by HLX44_RS01285.
- 3 H2O + MNXM397 => 2 MNXM1 + 3 MNXM9 + MNXM730300 in the cytosol_2. MNXR151842_c2, encoded by HLX44_RS02060 or HLX44_RS11900 or HLX44_RS19385.
- 2 MNXM1 + MNXM738702 + MNXM2800 => H2O + MNXM5 + MNXM831 in the cytosol_2. MNXR109317_c2_r, encoded by HLX44_RS00445 or HLX44_RS05085 or HLX44_RS14085 or HLX44_RS16870 or HLX44_RS21550 or HLX44_RS22855.
- MNXM1 + MNXM738702 + MNXM831 => MNXM5 + MNXM1994 in the cytosol_2. MNXR109407_c2_r, encoded by HLX44_RS10715 or HLX44_RS17585 or HLX44_RS17875 or HLX44_RS18535.
- 5 MNXM1 + MNXM40333 + MNXM9 + MNXM741311 => H2O + MNXM3 + MNXM90960 + MNXM726058 in the cytosol_2. MNXR151668_c2_r, encoded by HLX44_RS00505 and HLX44_RS13520.
- MNXM3 + MNXM730 => MNXM40333 + MNXM1384 in the cytosol_2. MNXR95256_c2, encoded by HLX44_RS03850.
- MNXM40333 + MNXM152 => MNXM3 + MNXM257 in the cytosol_2. MNXR97804_c2_r, encoded by HLX44_RS18430.
- H2O + MNXM257 => MNXM9 + MNXM420 in the cytosol_2. MNXR102035_c2, encoded by HLX44_RS11740 or HLX44_RS20545 or HLX44_RS21390.
- MNXM9 + MNXM1106022 => MNXM1106066 + MNXM1105026 in the cytosol_2. MNXR173309_c2, encoded by HLX44_RS13425.
- MNXM9 + MNXM1106022 => MNXM1105027 + MNXM1106066 in the cytosol_2. MNXR173310_c2, encoded by HLX44_RS13425.
- MNXM1105027 + MNXM736965 => MNXM1107192 + MNXM1106720 in the cytosol_2. MNXR173331_c2_r, encoded by HLX44_RS06400 or HLX44_RS13935.
- MNXM1107192 + MNXM232 => MNXM46 + MNXM191 in the cytosol_2. MNXR101440_c2, no gene assigned.
- MNXM509 + MNXM1107192 => MNXM223 + MNXM46 in the cytosol_2. MNXR101441_c2, no gene assigned.
- MNXM1107192 + MNXM727389 => MNXM46 + MNXM7517 in the cytosol_2. MNXR145569_c2, no gene assigned.
- MNXM737340 + MNXM7517 => MNXM25 + MNXM727389 in the cytosol_2. MNXR153602_c2, encoded by HLX44_RS08690 or HLX44_RS15015.
- MNXM25 + MNXM1103802 => MNXM1104774 + MNXM729595 in the cytosol_2. MNXR188565_c2_r, encoded by HLX44_RS00690.
- MNXM1104774 + MNXM729595 => MNXM25 + MNXM1103802 in the cytosol_2. MNXR188565_c2, encoded by HLX44_RS00690.
- MNXM25 + MNXM1104235 => MNXM1104774 + MNXM731593 in the cytosol_2. MNXR107306_c2_r, no gene assigned.
- MNXM1104774 + MNXM731593 => MNXM25 + MNXM1104235 in the cytosol_2. MNXR107306_c2, no gene assigned.
- MNXM1104235 => H2O + MNXM1137668 in the cytosol_2. MNXR195397_c2_r, no gene assigned.
- MNXM25 + MNXM69 => MNXM3963 in the cytosol_2. MNXR173102_c2_r, encoded by HLX44_RS11485.
- MNXM3963 => MNXM25 + MNXM69 in the cytosol_2. MNXR173102_c2, encoded by HLX44_RS11485.
- MNXM8 + MNXM3963 => MNXM10 + MNXM20 + MNXM13 in the cytosol_2. MNXR173110_c2, encoded by HLX44_RS09510.
- MNXM20 + MNXM713 => MNXM741173 + MNXM594 in the cytosol_2. MNXR95161_c2, encoded by HLX44_RS01080 or HLX44_RS02420 or HLX44_RS02730 or HLX44_RS03975 or HLX44_RS04730 or HLX44_RS05070 or HLX44_RS11160 or HLX44_RS11950 or HLX44_RS16910 or HLX44_RS17375 or HLX44_RS18550 or HLX44_RS18575.
- MNXM741173 + MNXM594 => MNXM20 + MNXM713 in the cytosol_2. MNXR95161_c2_r, encoded by HLX44_RS01080 or HLX44_RS02420 or HLX44_RS02730 or HLX44_RS03975 or HLX44_RS04730 or HLX44_RS05070 or HLX44_RS11160 or HLX44_RS11950 or HLX44_RS16910 or HLX44_RS17375 or HLX44_RS18550 or HLX44_RS18575.
- MNXM20 + MNXM1108289 => MNXM741173 + MNXM2484 in the cytosol_2. MNXR147724_c2, encoded by HLX44_RS01080 or HLX44_RS02420 or HLX44_RS02730 or HLX44_RS03975 or HLX44_RS04730 or HLX44_RS05070 or HLX44_RS11160 or HLX44_RS11950 or HLX44_RS16910 or HLX44_RS17375 or HLX44_RS18550 or HLX44_RS18575.
- MNXM741173 + MNXM2484 => MNXM20 + MNXM1108289 in the cytosol_2. MNXR147724_c2_r, encoded by HLX44_RS01080 or HLX44_RS02420 or HLX44_RS02730 or HLX44_RS03975 or HLX44_RS04730 or HLX44_RS05070 or HLX44_RS11160 or HLX44_RS11950 or HLX44_RS16910 or HLX44_RS17375 or HLX44_RS18550 or HLX44_RS18575.
- MNXM20 + MNXM730546 => MNXM741173 + MNXM10318 in the cytosol_2. MNXR151806_c2, encoded by HLX44_RS01080 or HLX44_RS02420 or HLX44_RS02730 or HLX44_RS03975 or HLX44_RS05070 or HLX44_RS11160 or HLX44_RS11950 or HLX44_RS15125 or HLX44_RS16910 or HLX44_RS17375 or HLX44_RS18550 or HLX44_RS18575.
- MNXM741173 + MNXM10318 => MNXM20 + MNXM730546 in the cytosol_2. MNXR151806_c2_r, encoded by HLX44_RS01080 or HLX44_RS02420 or HLX44_RS02730 or HLX44_RS03975 or HLX44_RS05070 or HLX44_RS11160 or HLX44_RS11950 or HLX44_RS15125 or HLX44_RS16910 or HLX44_RS17375 or HLX44_RS18550 or HLX44_RS18575.
- MNXM20 + MNXM1152 => MNXM741173 + MNXM1763 in the cytosol_2. MNXR104477_c2, encoded by HLX44_RS03845 or HLX44_RS04820.
- MNXM741173 + MNXM1763 => MNXM20 + MNXM1152 in the cytosol_2. MNXR104477_c2_r, encoded by HLX44_RS03845 or HLX44_RS04820.
- MNXM20 + MNXM1104915 => MNXM741173 + MNXM1785 in the cytosol_2. MNXR148792_c2, encoded by HLX44_RS05640.
- MNXM741173 + MNXM1785 => MNXM20 + MNXM1104915 in the cytosol_2. MNXR148792_c2_r, encoded by HLX44_RS05640.
- MNXM20 + MNXM759 => MNXM741173 + MNXM1514 in the cytosol_2. MNXR102169_c2, encoded by HLX44_RS12290.
- MNXM741173 + MNXM1514 => MNXM20 + MNXM759 in the cytosol_2. MNXR102169_c2_r, encoded by HLX44_RS12290.
- MNXM20 + MNXM696 => MNXM741173 + MNXM737312 in the cytosol_2. MNXR149850_c2, encoded by HLX44_RS01080 or HLX44_RS02420 or HLX44_RS18550.
- MNXM1108206 + MNXM737312 => MNXM46 + MNXM696 in the cytosol_2. MNXR147400_c2_r, encoded by HLX44_RS02730.
- MNXM741173 + MNXM737312 => MNXM20 + MNXM696 in the cytosol_2. MNXR149850_c2_r, encoded by HLX44_RS01080 or HLX44_RS02420 or HLX44_RS18550.
- MNXM20 + MNXM644 => H2O + MNXM1 + MNXM741173 + MNXM480 in the cytosol_2. MNXR97144_c2, encoded by HLX44_RS02730.
- MNXM1 + MNXM124865 + MNXM4766 => H2O + MNXM2552 in the cytosol_2. MNXR134533_c2_r, encoded by HLX44_RS10380.
- H2O + MNXM2552 => MNXM1 + MNXM124865 + MNXM4766 in the cytosol_2. MNXR134533_c2, encoded by HLX44_RS10380.
- MNXM124865 + MNXM820 => MNXM25 + MNXM123 in the cytosol_2. MNXR104382_c2, encoded by HLX44_RS03490.
- H2O + MNXM123 => MNXM1 + MNXM729302 + MNXM159 + MNXM124865 in the cytosol_2. MNXR106902_c2, encoded by HLX44_RS03490 or HLX44_RS03485 or HLX44_RS10335.
- MNXM1 + MNXM124865 + MNXM1454 => MNXM123 in the cytosol_2. MNXR112153_c2_r, encoded by HLX44_RS03490 or HLX44_RS03485 or HLX44_RS10335.
- MNXM123 + MNXM737787 => H2O + MNXM729663 in the cytosol_2. MNXR147209_c2, encoded by HLX44_RS10330.
- H2O + MNXM729663 => MNXM729302 + MNXM159 + MNXM738068 in the cytosol_2. MNXR151548_c2, encoded by HLX44_RS03490 or HLX44_RS03485 or HLX44_RS10335.
- H2O + MNXM738068 => MNXM1 + MNXM23 + MNXM729302 + MNXM124865 in the cytosol_2. MNXR96994_c2, encoded by HLX44_RS03490 or HLX44_RS03485 or HLX44_RS10335 or HLX44_RS18575.
- 2 MNXM1 + MNXM738702 + MNXM3331 => H2O + MNXM5 + MNXM4077 in the cytosol_2. MNXR109459_c2_r, encoded by HLX44_RS00445 or HLX44_RS05085 or HLX44_RS04540 or HLX44_RS16870 or HLX44_RS19465 or HLX44_RS21550 or HLX44_RS22855.
- 2 MNXM1 + MNXM738702 + MNXM6362 => H2O + MNXM5 + MNXM6361 in the cytosol_2. MNXR109745_c2_r, encoded by HLX44_RS00445 or HLX44_RS05085 or HLX44_RS04540 or HLX44_RS16870 or HLX44_RS19465 or HLX44_RS21550 or HLX44_RS22855.
- 2 MNXM1 + MNXM738702 + MNXM4661 => H2O + MNXM5 + MNXM4040 in the cytosol_2. MNXR109746_c2_r, encoded by HLX44_RS00445 or HLX44_RS05085 or HLX44_RS04540 or HLX44_RS16870 or HLX44_RS19465 or HLX44_RS21550 or HLX44_RS22855.
- MNXM1 + MNXM738702 + MNXM936 => MNXM5 + MNXM582 in the cytosol_2. MNXR109861_c2_r, encoded by HLX44_RS06110 or HLX44_RS10420.
- MNXM3 + MNXM582 => MNXM40333 + MNXM1218 in the cytosol_2. MNXR94789_c2, encoded by HLX44_RS09855 or HLX44_RS10800.
- MNXM738702 + MNXM1218 => MNXM5 + MNXM734080 in the cytosol_2. MNXR102540_c2, encoded by HLX44_RS06720 or HLX44_RS09280.
- MNXM8 + MNXM734080 => MNXM10 + MNXM13 + MNXM145 in the cytosol_2. MNXR113581_c2, encoded by HLX44_RS02070 or HLX44_RS17870.
- MNXM37 + MNXM145 + MNXM739946 => 3 H2O + MNXM1 + MNXM9 + MNXM741173 + MNXM161 in the cytosol_2. MNXR146193_c2, encoded by HLX44_RS21200 or HLX44_RS21205.
- MNXM1 + MNXM217 + MNXM1104153 => H2O + MNXM1104184 in the cytosol_2. MNXR190826_c2_r, encoded by HLX44_RS05830 or HLX44_RS19160.
- H2O + MNXM1104184 => MNXM1 + MNXM217 + MNXM1104153 in the cytosol_2. MNXR190826_c2, encoded by HLX44_RS05830 or HLX44_RS19160.
- MNXM1 + MNXM738702 + MNXM310 => MNXM5 + MNXM732881 in the cytosol_2. MNXR145410_c2_r, encoded by HLX44_RS06110 or HLX44_RS10420.
- MNXM1 + MNXM738702 + MNXM733586 => MNXM5 + MNXM733956 in the cytosol_2. MNXR153351_c2_r, encoded by HLX44_RS11890.
- MNXM1 + MNXM738571 + MNXM739620 => H2O + MNXM732994 in the cytosol_2. MNXR147281_c2_r, encoded by HLX44_RS01810.
- H2O + MNXM732994 => MNXM1 + MNXM738571 + MNXM739620 in the cytosol_2. MNXR147281_c2, encoded by HLX44_RS01810.
- MNXM1 + MNXM739620 + MNXM733610 => H2O + MNXM738571 in the cytosol_2. MNXR147752_c2_r, encoded by HLX44_RS01810.
- MNXM3 + MNXM738571 => MNXM40333 + MNXM1107828 in the cytosol_2. MNXR147576_c2, encoded by HLX44_RS13780.
- MNXM90 + MNXM1107828 => H2O + MNXM1107699 in the cytosol_2. MNXR145916_c2_r, encoded by HLX44_RS08135 or HLX44_RS14475 or HLX44_RS19385.
- H2O + MNXM1107699 => MNXM90 + MNXM1107828 in the cytosol_2. MNXR145916_c2, encoded by HLX44_RS08135 or HLX44_RS14475 or HLX44_RS19385.
- MNXM40333 + MNXM1107828 => MNXM3 + MNXM738571 in the cytosol_2. MNXR147576_c2_r, encoded by HLX44_RS13780.
- MNXM3 + MNXM704 => MNXM1 + MNXM40333 + MNXM266 in the cytosol_2. MNXR95433_c2, encoded by HLX44_RS21165.
- MNXM1 + MNXM739620 + MNXM734333 => H2O + MNXM738571 in the cytosol_2. MNXR147754_c2_r, encoded by HLX44_RS01810.
- H2O + MNXM738571 => MNXM1 + MNXM739620 + MNXM733610 in the cytosol_2. MNXR147752_c2, encoded by HLX44_RS01810.
- MNXM1 + MNXM738702 + MNXM733553 => MNXM5 + MNXM740827 in the cytosol_2. MNXR147860_c2_r, encoded by HLX44_RS10420.
- MNXM1 + MNXM733114 + MNXM728026 => MNXM1104274 + MNXM735038 in the cytosol_2. MNXR148356_c2_r, encoded by HLX44_RS10105.
- MNXM1104274 + MNXM735038 => MNXM1 + MNXM733114 + MNXM728026 in the cytosol_2. MNXR148356_c2, encoded by HLX44_RS10105.
- MNXM1 + MNXM91319 + MNXM741540 => H2O + MNXM740052 in the cytosol_2. MNXR148616_c2_r, encoded by HLX44_RS18305.
- H2O + MNXM740052 => MNXM1 + MNXM91319 + MNXM741540 in the cytosol_2. MNXR148616_c2, encoded by HLX44_RS18305.
- 2 MNXM1 + MNXM738702 + MNXM383 => H2O + MNXM5 + MNXM518 in the cytosol_2. MNXR95746_c2_r, encoded by HLX44_RS00445 or HLX44_RS05085 or HLX44_RS04540 or HLX44_RS14085 or HLX44_RS16870 or HLX44_RS19465 or HLX44_RS21550 or HLX44_RS22855.
- MNXM1 + MNXM733032 + MNXM8675 => MNXM7696 + MNXM5258 in the cytosol_2. MNXR136195_c2_r, encoded by HLX44_RS09780 or HLX44_RS14135 or HLX44_RS21430.
- MNXM7696 + MNXM5258 => MNXM1 + MNXM733032 + MNXM8675 in the cytosol_2. MNXR136195_c2, encoded by HLX44_RS09780 or HLX44_RS14135 or HLX44_RS21430.
- MNXM1 + MNXM733032 + MNXM8674 => MNXM12742 + MNXM5258 in the cytosol_2. MNXR136196_c2_r, encoded by HLX44_RS09780 or HLX44_RS14135 or HLX44_RS21430.
- MNXM12742 + MNXM5258 => MNXM1 + MNXM733032 + MNXM8674 in the cytosol_2. MNXR136196_c2, encoded by HLX44_RS09780 or HLX44_RS14135 or HLX44_RS21430.
- MNXM1 + MNXM733032 + MNXM8673 => MNXM5258 + MNXM12741 in the cytosol_2. MNXR136197_c2_r, encoded by HLX44_RS09780 or HLX44_RS14135 or HLX44_RS21430.
- MNXM5258 + MNXM12741 => MNXM1 + MNXM733032 + MNXM8673 in the cytosol_2. MNXR136197_c2, encoded by HLX44_RS09780 or HLX44_RS14135 or HLX44_RS21430.
- 24 MNXM1 + 24 MNXM1103302 + MNXM5882 => 24 MNXM740148 + MNXM6247 in the cytosol_2. MNXR136285_c2_r, encoded by HLX44_RS09770.
- 24 MNXM740148 + MNXM6247 => 24 MNXM1 + 24 MNXM1103302 + MNXM5882 in the cytosol_2. MNXR136285_c2, encoded by HLX44_RS09770.
- MNXM1103302 + MNXM11398 => MNXM66 + MNXM8382 in the cytosol_2. MNXR136257_c2_r, encoded by HLX44_RS07275.
- H2O + MNXM66 => MNXM9 + MNXM89612 in the cytosol_2. MNXR99894_c2, encoded by HLX44_RS12645.
- MNXM3 + MNXM89612 => MNXM1 + MNXM40333 + MNXM66 in the cytosol_2. MNXR100348_c2, encoded by HLX44_RS11830.
- 24 MNXM1 + 24 MNXM1103302 + MNXM5827 => 24 MNXM740148 + MNXM6246 in the cytosol_2. MNXR136286_c2_r, encoded by HLX44_RS09770.
- 24 MNXM740148 + MNXM6246 => 24 MNXM1 + 24 MNXM1103302 + MNXM5827 in the cytosol_2. MNXR136286_c2, encoded by HLX44_RS09770.
- MNXM1103302 + MNXM11396 => MNXM66 + MNXM8381 in the cytosol_2. MNXR136258_c2_r, encoded by HLX44_RS07275.
- MNXM736328 + MNXM66 => MNXM1 + MNXM1103302 + MNXM5272 in the cytosol_2. MNXR102590_c2, no gene assigned.
- MNXM1103302 + MNXM11360 => MNXM66 + MNXM8378 in the cytosol_2. MNXR136259_c2_r, encoded by HLX44_RS07275.
- MNXM736325 + MNXM66 => MNXM1 + MNXM1103302 + MNXM5271 in the cytosol_2. MNXR102591_c2, no gene assigned.
- MNXM1103302 + MNXM11394 => MNXM66 + MNXM8380 in the cytosol_2. MNXR136260_c2_r, encoded by HLX44_RS07275.
- MNXM736316 + MNXM66 => MNXM1 + MNXM1103302 + MNXM739994 in the cytosol_2. MNXR145990_c2, no gene assigned.
- 24 MNXM1 + 24 MNXM1103302 + MNXM5933 => 24 MNXM740148 + MNXM6248 in the cytosol_2. MNXR136287_c2_r, encoded by HLX44_RS09770.
- 24 MNXM740148 + MNXM6248 => 24 MNXM1 + 24 MNXM1103302 + MNXM5933 in the cytosol_2. MNXR136287_c2, encoded by HLX44_RS09770.
- 24 MNXM1 + 24 MNXM1103302 + MNXM5792 => 24 MNXM740148 + MNXM6242 in the cytosol_2. MNXR136288_c2_r, encoded by HLX44_RS09770.
- 24 MNXM740148 + MNXM6242 => 24 MNXM1 + 24 MNXM1103302 + MNXM5792 in the cytosol_2. MNXR136288_c2, encoded by HLX44_RS09770.
- 24 MNXM1 + 24 MNXM1103302 + MNXM5622 => 24 MNXM740148 + MNXM6240 in the cytosol_2. MNXR136289_c2_r, encoded by HLX44_RS09770.
- 24 MNXM740148 + MNXM6240 => 24 MNXM1 + 24 MNXM1103302 + MNXM5622 in the cytosol_2. MNXR136289_c2, encoded by HLX44_RS09770.
- 24 MNXM1 + 24 MNXM1103302 + MNXM5797 => 24 MNXM740148 + MNXM6245 in the cytosol_2. MNXR136290_c2_r, encoded by HLX44_RS09770.
- 24 MNXM740148 + MNXM6245 => 24 MNXM1 + 24 MNXM1103302 + MNXM5797 in the cytosol_2. MNXR136290_c2, encoded by HLX44_RS09770.
- 24 MNXM1 + 24 MNXM1103302 + MNXM5794 => 24 MNXM740148 + MNXM6244 in the cytosol_2. MNXR136291_c2_r, encoded by HLX44_RS09770.
- 24 MNXM740148 + MNXM6244 => 24 MNXM1 + 24 MNXM1103302 + MNXM5794 in the cytosol_2. MNXR136291_c2, encoded by HLX44_RS09770.
- 24 MNXM1 + 24 MNXM1103302 + MNXM5623 => 24 MNXM740148 + MNXM6241 in the cytosol_2. MNXR136292_c2_r, encoded by HLX44_RS09770.
- 24 MNXM740148 + MNXM6241 => 24 MNXM1 + 24 MNXM1103302 + MNXM5623 in the cytosol_2. MNXR136292_c2, encoded by HLX44_RS09770.
- 24 MNXM1 + 24 MNXM1103302 + MNXM5793 => 24 MNXM740148 + MNXM6243 in the cytosol_2. MNXR136293_c2_r, encoded by HLX44_RS09770.
- 24 MNXM740148 + MNXM6243 => 24 MNXM1 + 24 MNXM1103302 + MNXM5793 in the cytosol_2. MNXR136293_c2, encoded by HLX44_RS09770.
- MNXM1 + MNXM40333 + MNXM9 + MNXM732402 => MNXM3 + MNXM60 + MNXM90987 in the cytosol_2. MNXR148205_c2_r, encoded by HLX44_RS14630 and HLX44_RS18790.
- MNXM3 => MNXM11 + MNXM243 in the cytosol_2. MNXR95444_c2, encoded by HLX44_RS03660 or HLX44_RS05005 or HLX44_RS06265.
- H2O + MNXM243 => MNXM1 + MNXM728294 in the cytosol_2. MNXR95886_c2, encoded by HLX44_RS09265 or HLX44_RS14035.
- 2 MNXM1 + MNXM738702 + MNXM5656 => H2O + MNXM5 + MNXM2968 in the cytosol_2. MNXR111838_c2_r, encoded by HLX44_RS00445 or HLX44_RS05085 or HLX44_RS04540 or HLX44_RS14085 or HLX44_RS16870 or HLX44_RS19465 or HLX44_RS21550 or HLX44_RS22855.
- MNXM1 + MNXM12330 + MNXM2917 => H2O + MNXM91637 in the cytosol_2. MNXR101066_c2_r, encoded by HLX44_RS05830 or HLX44_RS19160.
- H2O + MNXM91637 => MNXM1 + MNXM12330 + MNXM2917 in the cytosol_2. MNXR101066_c2, encoded by HLX44_RS05830 or HLX44_RS19160.
- MNXM1 + MNXM29 + MNXM726965 => H2O + MNXM726749 in the cytosol_2. MNXR149049_c2_r, encoded by HLX44_RS06845.
- MNXM1 + MNXM735019 + MNXM9542 => H2O + MNXM4621 in the cytosol_2. MNXR111810_c2_r, encoded by HLX44_RS05830 or HLX44_RS19160.
- H2O + MNXM4621 => MNXM1 + MNXM735019 + MNXM9542 in the cytosol_2. MNXR111810_c2, encoded by HLX44_RS05830 or HLX44_RS19160.
- MNXM1 + MNXM3668 + MNXM2917 => H2O + MNXM4044 in the cytosol_2. MNXR101454_c2_r, encoded by HLX44_RS05830 or HLX44_RS19160.
- H2O + MNXM4044 => MNXM1 + MNXM3668 + MNXM2917 in the cytosol_2. MNXR101454_c2, encoded by HLX44_RS05830 or HLX44_RS19160.
- MNXM1 + MNXM738702 + MNXM146363 => MNXM5 + MNXM737068 in the cytosol_2. MNXR173194_c2_r, encoded by HLX44_RS10420.
- MNXM1 + MNXM738702 + MNXM5071 => MNXM5 + MNXM737068 in the cytosol_2. MNXR173195_c2_r, encoded by HLX44_RS10420.
- MNXM1 + MNXM738702 + MNXM730690 => MNXM5 + MNXM740330 in the cytosol_2. MNXR173234_c2_r, encoded by HLX44_RS10420.
- MNXM1 + MNXM738702 + MNXM735718 => MNXM5 + MNXM740330 in the cytosol_2. MNXR173235_c2_r, encoded by HLX44_RS10420.
- MNXM1 + MNXM738702 + MNXM1093495 => MNXM5 + MNXM3963 in the cytosol_2. MNXR173259_c2_r, encoded by HLX44_RS08240.
- MNXM3963 => H2O + MNXM1092518 in the cytosol_2. MNXR173260_c2, encoded by HLX44_RS15625.
- H2O + MNXM1092518 => MNXM89661 in the cytosol_2. MNXR191427_c2_r, encoded by HLX44_RS15625.
- MNXM89661 => H2O + MNXM1092518 in the cytosol_2. MNXR191427_c2, encoded by HLX44_RS15625.
- H2O + MNXM1092518 => MNXM162 in the cytosol_2. MNXR191428_c2_r, encoded by HLX44_RS15625.
- MNXM162 => H2O + MNXM1092518 in the cytosol_2. MNXR191428_c2, encoded by HLX44_RS15625.
- H2O + MNXM1092518 => MNXM3963 in the cytosol_2. MNXR173260_c2_r, encoded by HLX44_RS15625.
- MNXM3963 => MNXM1107753 in the cytosol_2. MNXR173177_c2_r, encoded by HLX44_RS15625.
- MNXM1107753 => MNXM3963 in the cytosol_2. MNXR173177_c2, encoded by HLX44_RS15625.
- MNXM162 => MNXM1107753 in the cytosol_2. MNXR191572_c2_r, encoded by HLX44_RS15625.
- MNXM89661 => MNXM1107753 in the cytosol_2. MNXR191571_c2_r, encoded by HLX44_RS15625.
- MNXM1 + MNXM738702 + MNXM732880 => MNXM5 + MNXM1255 in the cytosol_2. MNXR116013_c2_r, encoded by HLX44_RS10420.
- MNXM1 + MNXM738702 + MNXM909 => MNXM90191 + MNXM5 in the cytosol_2. MNXR103108_c2_r, encoded by HLX44_RS10420.
- MNXM90191 => MNXM821 + H2O in the cytosol_2. MNXR94682_c2, no gene assigned.
- MNXM90191 + MNXM8 => MNXM1 + MNXM10 + MNXM909 in the cytosol_2. MNXR95713_c2_r, no gene assigned.
- 2 MNXM1 + MNXM738702 + MNXM77 => MNXM5 + MNXM727062 in the cytosol_2. MNXR109760_c2_r, encoded by HLX44_RS14850.
- MNXM1 + MNXM738702 + MNXM310 => MNXM5 + MNXM909 in the cytosol_2. MNXR101007_c2_r, encoded by HLX44_RS06110 or HLX44_RS10420.
- MNXM1 + MNXM738702 + MNXM936 => MNXM5 + MNXM34979 in the cytosol_2. MNXR173599_c2_r, encoded by HLX44_RS06110 or HLX44_RS10420.
- MNXM1 + MNXM734941 + MNXM900 => H2O + MNXM147671 in the cytosol_2. MNXR135851_c2_r, encoded by HLX44_RS08870.
- H2O + MNXM147671 => MNXM1 + MNXM734941 + MNXM900 in the cytosol_2. MNXR135851_c2, encoded by HLX44_RS08870.
- 2 MNXM1 + MNXM402 + MNXM66 => H2O + MNXM5461 in the cytosol_2. MNXR101162_c2_r, encoded by HLX44_RS08870.
- H2O + MNXM5461 => 2 MNXM1 + MNXM402 + MNXM66 in the cytosol_2. MNXR101162_c2, encoded by HLX44_RS08870.
- MNXM1 + MNXM402 + MNXM66 => H2O + MNXM1103432 in the cytosol_2. MNXR101141_c2_r, encoded by HLX44_RS08870.
- H2O + MNXM1103432 => MNXM1 + MNXM402 + MNXM66 in the cytosol_2. MNXR101141_c2, encoded by HLX44_RS08870.
- 2 MNXM1 + MNXM66 + MNXM65309 => H2O + MNXM5480 in the cytosol_2. MNXR135865_c2_r, encoded by HLX44_RS08870.
- H2O + MNXM5480 => 2 MNXM1 + MNXM66 + MNXM65309 in the cytosol_2. MNXR135865_c2, encoded by HLX44_RS08870.
- MNXM1 + MNXM402 + MNXM734941 => H2O + MNXM146494 in the cytosol_2. MNXR135880_c2_r, encoded by HLX44_RS08870.
- H2O + MNXM146494 => MNXM1 + MNXM402 + MNXM734941 in the cytosol_2. MNXR135880_c2, encoded by HLX44_RS08870.
- 2 MNXM1 + MNXM66 + MNXM65309 => H2O + MNXM732146 in the cytosol_2. MNXR135846_c2_r, encoded by HLX44_RS08870.
- H2O + MNXM732146 => 2 MNXM1 + MNXM66 + MNXM65309 in the cytosol_2. MNXR135846_c2, encoded by HLX44_RS08870.
- MNXM1 + MNXM1106891 + MNXM900 => H2O + MNXM147674 in the cytosol_2. MNXR135858_c2_r, encoded by HLX44_RS08870.
- H2O + MNXM147674 => MNXM1 + MNXM1106891 + MNXM900 in the cytosol_2. MNXR135858_c2, encoded by HLX44_RS08870.
- H2O + MNXM1106891 => MNXM1 + MNXM89612 + MNXM66 in the cytosol_2. MNXR100413_c2, encoded by HLX44_RS18875 or HLX44_RS19450.
- MNXM1 + MNXM402 + MNXM1106891 => H2O + MNXM146498 in the cytosol_2. MNXR135885_c2_r, encoded by HLX44_RS08870.
- H2O + MNXM146498 => MNXM1 + MNXM402 + MNXM1106891 in the cytosol_2. MNXR135885_c2, encoded by HLX44_RS08870.
- MNXM1 + MNXM236 + MNXM1106891 => H2O + MNXM147676 in the cytosol_2. MNXR135859_c2_r, encoded by HLX44_RS08870.
- H2O + MNXM147676 => MNXM1 + MNXM236 + MNXM1106891 in the cytosol_2. MNXR135859_c2, encoded by HLX44_RS08870.
- MNXM1 + MNXM236 + MNXM1106891 => H2O + MNXM146501 in the cytosol_2. MNXR135890_c2_r, encoded by HLX44_RS08870.
- H2O + MNXM146501 => MNXM1 + MNXM236 + MNXM1106891 in the cytosol_2. MNXR135890_c2, encoded by HLX44_RS08870.
- MNXM1 + MNXM1106891 + MNXM83847 => H2O + MNXM147677 in the cytosol_2. MNXR135856_c2_r, encoded by HLX44_RS08870.
- H2O + MNXM147677 => MNXM1 + MNXM1106891 + MNXM83847 in the cytosol_2. MNXR135856_c2, encoded by HLX44_RS08870.
- MNXM1 + MNXM314 + MNXM1106891 => H2O + MNXM146503 in the cytosol_2. MNXR135886_c2_r, encoded by HLX44_RS08870.
- H2O + MNXM146503 => MNXM1 + MNXM314 + MNXM1106891 in the cytosol_2. MNXR135886_c2, encoded by HLX44_RS08870.
- MNXM1 + MNXM1106891 + MNXM65309 => H2O + MNXM146500 in the cytosol_2. MNXR135891_c2_r, encoded by HLX44_RS08870.
- H2O + MNXM146500 => MNXM1 + MNXM1106891 + MNXM65309 in the cytosol_2. MNXR135891_c2, encoded by HLX44_RS08870.
- MNXM1 + MNXM108 + MNXM1106891 => H2O + MNXM147675 in the cytosol_2. MNXR135857_c2_r, encoded by HLX44_RS08870.
- H2O + MNXM147675 => MNXM1 + MNXM108 + MNXM1106891 in the cytosol_2. MNXR135857_c2, encoded by HLX44_RS08870.
- 2 MNXM1 + MNXM108 + MNXM66 => H2O + MNXM5465 in the cytosol_2. MNXR101165_c2_r, encoded by HLX44_RS08870.
- H2O + MNXM5465 => 2 MNXM1 + MNXM108 + MNXM66 in the cytosol_2. MNXR101165_c2, encoded by HLX44_RS08870.
- MNXM1 + MNXM108 + MNXM1106891 => H2O + MNXM146342 in the cytosol_2. MNXR135888_c2_r, encoded by HLX44_RS08870.
- H2O + MNXM146342 => MNXM1 + MNXM108 + MNXM1106891 in the cytosol_2. MNXR135888_c2, encoded by HLX44_RS08870.
- MNXM1 + MNXM108 + MNXM734941 => H2O + MNXM6600 in the cytosol_2. MNXR135850_c2_r, encoded by HLX44_RS08870.
- H2O + MNXM6600 => MNXM1 + MNXM108 + MNXM734941 in the cytosol_2. MNXR135850_c2, encoded by HLX44_RS08870.
- 2 MNXM1 + MNXM236 + MNXM66 => H2O + MNXM5481 in the cytosol_2. MNXR101167_c2_r, encoded by HLX44_RS08870.
- H2O + MNXM5481 => 2 MNXM1 + MNXM236 + MNXM66 in the cytosol_2. MNXR101167_c2, encoded by HLX44_RS08870.
- MNXM1 + MNXM734941 + MNXM65309 => H2O + MNXM146496 in the cytosol_2. MNXR135884_c2_r, encoded by HLX44_RS08870.
- H2O + MNXM146496 => MNXM1 + MNXM734941 + MNXM65309 in the cytosol_2. MNXR135884_c2, encoded by HLX44_RS08870.
- MNXM1 + MNXM314 + MNXM734941 => H2O + MNXM3446 in the cytosol_2. MNXR135881_c2_r, encoded by HLX44_RS08870.
- H2O + MNXM3446 => MNXM1 + MNXM314 + MNXM734941 in the cytosol_2. MNXR135881_c2, encoded by HLX44_RS08870.
- MNXM1 + MNXM236 + MNXM734941 => H2O + MNXM34811 in the cytosol_2. MNXR145469_c2_r, encoded by HLX44_RS08870.